Peptidoglycan biosynthesis in Clostridium sp. CAG:510
Subsystem of 1262816.0 (lanl/friendlyNets), a genome-scale metabolic model of Clostridium sp. CAG:510. It holds 7 reactions and 6 genes.
The model file names no subsystems; reactions are grouped by the subsystem or pathway that their identifiers have in BiGG, VMH, KEGG or MetaCyc, so a group may be only a fragment of its pathway.

1. UDP-N-acetylmuramoyl-L-alanyl-D-glutamyl-L-lysine:alanyl-D-alanine, EC 6.3.2.10
   Ala-Ala + UDP-N-acetylmuramoyl-L-alanyl-gamma-D-glutamyl-L-lysine + ATP => ADP + Phosphate + H+ + UDPMurAc(oyl-L-Ala-D-gamma-Glu-L-Lys-D-Ala-D-Ala)  (cytosol)
   Genes: CDA69085.1

2. UDPMurAc(oyl-L-Ala-D-gamma-Glu-L-Lys-D-Ala-D-Ala):undecaprenyl-phosphate phospho-N-acetylmuramoyl-pentapeptide-transferase, EC 2.7.8.13
   Undecaprenylphosphate + UDPMurAc(oyl-L-Ala-D-gamma-Glu-L-Lys-D-Ala-D-Ala) <=> MurAc(oyl-L-Ala-D-gamma-Glu-L-Lys-D-Ala-D-Ala)-diphospho- undecaprenol + UMP  (cytosol)
   Genes: CDA69297.1 or CDA69832.1

3. UDP-N-acetylmuramoyl-L-alanyl-gamma-D-glutamyl-meso-2,6-diaminopimeloyl-D-alanyl-D-alanine:undecaprenyl-phosphate phospho-N-acetylmuramoyl-pentapeptide-transferase, EC 2.7.8.13
   UDP-N-acetylmuramoyl-L-alanyl-D-glutamyl-6-carboxy-L-lysyl-D-alanyl- D-alanine + Undecaprenylphosphate <=> UMP + Undecaprenyl-diphospho-N-acetylmuramoyl-L-alanyl-D-glutamyl-meso-2-6-diaminopimeloyl-D-alanyl-D-alanine  (cytosol)
   Genes: CDA69297.1 or CDA69832.1

4. UDP-N-acetyl-D-glucosamine:undecaprenyl-diphospho-N-acetylmuramoyl-L-alanyl-gamma-D-glutamyl-meso-2,6-diaminopimeloyl-D-alanyl-D-alanine 4-beta-N-acetylglucosaminlytransferase, EC 2.4.1.227
   UDP-N-acetylglucosamine + Undecaprenyl-diphospho-N-acetylmuramoyl-L-alanyl-D-glutamyl-meso-2-6-diaminopimeloyl-D-alanyl-D-alanine <=> UDP + Undecaprenyl-diphospho-N-acetylmuramoyl--N-acetylglucosamine-L-ala-D-glu-meso-2-6-diaminopimeloyl-D-ala-D-ala  (cytosol)
   Genes: CDA69306.1

5. UDP-N-acetyl-D-glucosamine:N-acetyl-alpha-D-muramyl(oyl-L-Ala-gamma-D-Glu-L-Lys-D-Ala-D-Ala)-diphosphoundecaprenol 4-beta-N-acetylglucosaminlytransferase, EC 2.4.1.227
   UDP-N-acetylglucosamine + MurAc(oyl-L-Ala-D-gamma-Glu-L-Lys-D-Ala-D-Ala)-diphospho- undecaprenol <=> UDP + Undecaprenyl-diphospho-N-acetylmuramoyl-(N-acetylglucosamine)-L-alanyl-gamma-D-glutamyl-L-lysyl-D-alanyl-D-alanine  (cytosol)
   Genes: CDA69306.1

6. Undecaprenyl-diphospho-N-acetylmuramoyl-(N-acetylglucosamine)-L-alanyl-gamma-D-glutamyl-L-lysyl-D-alanyl-D-alanine:ammonia ligase (ADP-forming), EC 6.3.5.-
   Undecaprenyl-diphospho-N-acetylmuramoyl-(N-acetylglucosamine)-L-alanyl-gamma-D-glutamyl-L-lysyl-D-alanyl-D-alanine + ATP + NH3 => Undecaprenyl-diphospho-N-acetylmuramoyl-(N-acetylglucosamine)-L-alanyl-D-isoglutaminyl-L-lysyl-D-alanyl-D-alanine + ADP + Phosphate + H+  (cytosol)
   Genes: CDA68393.1

7. Undecaprenyl-diphosphate phosphohydrolase, EC 3.6.1.27
   H2O + Bactoprenyl diphosphate => Phosphate + 2 H+ + Undecaprenylphosphate  (cytosol)
   Genes: CDA68134.1